D-arabinose degradation I in Brevundimonas naejangsanensis
Subsystem of Brevundimonas-naejangsanensis (paromita98/RECONSTRUCTION-OF-GENOME-SCALE-METABOLIC-MODEL), a genome-scale metabolic model of Brevundimonas naejangsanensis. It holds 3 reactions and 4 genes.

1. glycolaldehyde:NAD+ oxidoreductase (rxn00979_c0), EC 1.2.1.21
   H2O + NAD + Glycolaldehyde ⇌ 2 H+ + NADH + Glycolate  (cytosol)
   Genes: NZ_CP032707_1_1326563_1327969 or NZ_CP032707_1_1634273_1632831 or NZ_CP032707_1_2027295_2025856

2. L-Fuculose-1-phosphate lactaldehyde-lyase (rxn01620_c0), EC 4.1.2.17
   L-Fuculose1-phosphate ⇌ Glycerone-phosphate + L-Lactaldehyde  (cytosol)
   Genes: NZ_CP032707_1_2178258_2179001

3. (S)-lactaldehyde:NAD+ oxidoreductase (rxn01053_c0), EC 1.2.1.21
   H2O + NAD + L-Lactaldehyde → 2 H+ + NADH + L-Lactate  (cytosol)
   Genes: NZ_CP032707_1_1326563_1327969 or NZ_CP032707_1_1634273_1632831 or NZ_CP032707_1_2027295_2025856

Genes: NZ_CP032707_1_1326563_1327969, NZ_CP032707_1_1634273_1632831, NZ_CP032707_1_2027295_2025856, NZ_CP032707_1_2178258_2179001